# Biosynthesis of secondary metabolites - Rickettsia canadensis McKiel
KEGG pathway rcm01110
Organism: Rickettsia canadensis McKiel (Prokaryotes > Bacteria > Alphaproteobacteria > Rickettsia)
Projected from a reference pathway through KEGG orthologs, so not all of it need apply to this organism.
Class: Pathway map

Ubiquinone biosynthesis, prokaryotes, chorismate (+ polyprenyl-PP) => ubiquinol (module M00117, partly present)
1. Chorismate <=> 4-Hydroxybenzoate. Reaction R01302. No gene is listed for this step.
2. 4-Hydroxybenzoate + all-trans-Polyprenyl diphosphate <=> 4-Hydroxy-3-polyprenylbenzoate. all-trans-Polyprenyl diphosphate + 4-Hydroxybenzoate <=> 4-Hydroxy-3-polyprenylbenzoate + Diphosphate (R05000, EC 2.5.1.39). Catalysed by 4-hydroxybenzoate polyprenyltransferase: A1E_04555.
3. 4-Hydroxy-3-polyprenylbenzoate <=> 2-Polyprenylphenol. 2-Polyprenylphenol + CO2 <=> 4-Hydroxy-3-polyprenylbenzoate (R04985, EC 4.1.1.98). Catalysed by 4-hydroxy-3-polyprenylbenzoate decarboxylase: A1E_05260; flavin prenyltransferase: A1E_02270.
4. 2-Polyprenylphenol <=> 2-Polyprenyl-6-hydroxyphenol. Reaction R08768. No gene is listed for this step.
5. 2-Polyprenyl-6-hydroxyphenol <=> 2-Polyprenyl-6-methoxyphenol. 2-Polyprenyl-6-hydroxyphenol + S-Adenosyl-L-methionine <=> 2-Polyprenyl-6-methoxyphenol + S-Adenosyl-L-homocysteine (R08769, EC 2.1.1.222). Catalysed by 2-polyprenyl-6-hydroxyphenyl methylase / 3-demethylubiquinone-9 3-methyltransferase: A1E_01640.
6. 2-Polyprenyl-6-methoxyphenol <=> 2-Methoxy-6-all-trans-polyprenyl-1,4-benzoquinol. 2-Polyprenyl-6-methoxyphenol + Oxygen <=> 2-Methoxy-6-all-trans-polyprenyl-1,4-benzoquinol + H2O (R12658, EC 1.14.13.-). Catalysed by 2-octaprenyl-6-methoxyphenol hydroxylase: A1E_02120.
7. 2-Methoxy-6-all-trans-polyprenyl-1,4-benzoquinol <=> 5-Methoxy-2-methyl-3-(all-trans-polyprenyl)benzene-1,4-diol. S-Adenosyl-L-methionine + 2-Methoxy-6-all-trans-polyprenyl-1,4-benzoquinol <=> S-Adenosyl-L-homocysteine + 5-Methoxy-2-methyl-3-(all-trans-polyprenyl)benzene-1,4-diol (R09737, EC 2.1.1.201). Catalysed by demethylmenaquinone methyltransferase / 2-methoxy-6-polyprenyl-1,4-benzoquinol methylase: A1E_04510.
8. 5-Methoxy-2-methyl-3-(all-trans-polyprenyl)benzene-1,4-diol <=> 3-Demethylubiquinol. 5-Methoxy-2-methyl-3-(all-trans-polyprenyl)benzene-1,4-diol + Reduced acceptor + Oxygen <=> 3-Demethylubiquinol + Acceptor + H2O (R12067, EC 1.14.99.60). Catalysed by 3-demethoxyubiquinol 3-hydroxylase: dapD (A1E_00870).
9. 3-Demethylubiquinol <=> Ubiquinol. S-Adenosyl-L-methionine + 3-Demethylubiquinol <=> S-Adenosyl-L-homocysteine + Ubiquinol (R12657, EC 2.1.1.64). Catalysed by 2-polyprenyl-6-hydroxyphenyl methylase / 3-demethylubiquinone-9 3-methyltransferase: A1E_01640.

Lysine biosynthesis, DAP aminotransferase pathway, aspartate => lysine (module M00527, partly present)
1. L-Aspartate <=> 4-Phospho-L-aspartate. ATP + L-Aspartate <=> ADP + 4-Phospho-L-aspartate (R00480, EC 2.7.2.4). Catalysed by aspartate kinase: A1E_04825.
2. 4-Phospho-L-aspartate <=> L-Aspartate 4-semialdehyde. L-Aspartate 4-semialdehyde + Orthophosphate + NADP+ <=> 4-Phospho-L-aspartate + NADPH + H+ (R02291, EC 1.2.1.11). Catalysed by aspartate-semialdehyde dehydrogenase: A1E_03960.
3. L-Aspartate 4-semialdehyde <=> (2S,4S)-4-Hydroxy-2,3,4,5-tetrahydrodipicolinate. L-Aspartate 4-semialdehyde + Pyruvate <=> (2S,4S)-4-Hydroxy-2,3,4,5-tetrahydrodipicolinate + H2O (R10147, EC 4.3.3.7). Catalysed by 4-hydroxy-tetrahydrodipicolinate synthase: A1E_03210.
4. (2S,4S)-4-Hydroxy-2,3,4,5-tetrahydrodipicolinate <=> 2,3,4,5-Tetrahydrodipicolinate. 2,3,4,5-Tetrahydrodipicolinate + NAD+ + H2O <=> (2S,4S)-4-Hydroxy-2,3,4,5-tetrahydrodipicolinate + NADH + H+ (R04198, EC 1.17.1.8). Catalysed by 4-hydroxy-tetrahydrodipicolinate reductase: A1E_00755. Alternatively: 2,3,4,5-Tetrahydrodipicolinate + NADP+ + H2O <=> (2S,4S)-4-Hydroxy-2,3,4,5-tetrahydrodipicolinate + NADPH + H+ (R04199, EC 1.17.1.8). Catalysed by 4-hydroxy-tetrahydrodipicolinate reductase: A1E_00755.
5. 2,3,4,5-Tetrahydrodipicolinate <=> LL-2,6-Diaminoheptanedioate. Reaction R07613. No gene is listed for this step.
6. LL-2,6-Diaminoheptanedioate <=> meso-2,6-Diaminoheptanedioate (R02735, EC 5.1.1.7). Catalysed by diaminopimelate epimerase: A1E_03280.
7. meso-2,6-Diaminoheptanedioate <=> L-Lysine. Reaction R00451. No gene is listed for this step.

Heme biosynthesis, plants and bacteria, glutamate => heme (module M00121, partly present)
1. L-Glutamate <=> L-Glutamyl-tRNA(Glu). tRNA(Glu) + L-Glutamate + ATP <=> L-Glutamyl-tRNA(Glu) + Diphosphate + AMP (R05578, EC 6.1.1.17). Catalysed by glutamyl-tRNA synthetase: gltX (A1E_01635), A1E_03870.
2. L-Glutamyl-tRNA(Glu) <=> (S)-4-Amino-5-oxopentanoate. Reaction R04109. No gene is listed for this step.
3. (S)-4-Amino-5-oxopentanoate <=> 5-Aminolevulinate. Reaction R02272. No gene is listed for this step.
4. 5-Aminolevulinate <=> Porphobilinogen. 2 5-Aminolevulinate <=> Porphobilinogen + 2 H2O (R00036, EC 4.2.1.24). Catalysed by porphobilinogen synthase: A1E_02285.
5. Porphobilinogen <=> Hydroxymethylbilane. 4 Porphobilinogen + H2O <=> Hydroxymethylbilane + 4 Ammonia (R00084, EC 2.5.1.61). Catalysed by hydroxymethylbilane synthase: A1E_02435.
6. Hydroxymethylbilane <=> Uroporphyrinogen III. Reaction R03165. No gene is listed for this step.
7. Uroporphyrinogen III <=> Coproporphyrinogen III. Uroporphyrinogen III <=> Coproporphyrinogen III + 4 CO2 (R03197, EC 4.1.1.37). Catalysed by uroporphyrinogen decarboxylase: hemE (A1E_05675).
8. Coproporphyrinogen III <=> Protoporphyrinogen IX. Coproporphyrinogen III + Oxygen <=> Protoporphyrinogen IX + 2 CO2 + 2 H2O (R03220, EC 1.3.3.3). Catalysed by coproporphyrinogen III oxidase: A1E_05660.
9. Protoporphyrinogen IX => Protoporphyrin. Protoporphyrinogen IX + 3 Acceptor <=> Protoporphyrin + 3 Reduced acceptor (R12605, EC 1.3.99.-). Catalysed by protoporphyrinogen IX oxidase: A1E_05665.
10. Protoporphyrin <=> Heme. Protoporphyrin + Fe2+ <=> Heme + 2 H+ (R00310, EC 4.98.1.1). Catalysed by protoporphyrin/coproporphyrin ferrochelatase: hemH (A1E_05670).

Glyoxylate cycle (module M00012, partly present)
1. Acetyl-CoA + Oxaloacetate <=> Citrate. Citrate + CoA <=> Acetyl-CoA + H2O + Oxaloacetate (R00351, EC 2.3.3.1). Catalysed by citrate synthase: A1E_05405.
2. Citrate <=> cis-Aconitate. Citrate <=> cis-Aconitate + H2O (R01325, EC 4.2.1.3). Catalysed by aconitate hydratase: A1E_05095.
3. cis-Aconitate <=> Isocitrate. Isocitrate <=> cis-Aconitate + H2O (R01900, EC 4.2.1.3). Catalysed by aconitate hydratase: A1E_05095.
4. Isocitrate <=> Glyoxylate. Reaction R00479. No gene is listed for this step.
5. Acetyl-CoA + Glyoxylate => (S)-Malate. Reaction R00472 or R00473 then R10612. No gene is listed for this step.
6. (S)-Malate <=> Oxaloacetate. (S)-Malate + NAD+ <=> Oxaloacetate + NADH + H+ (R00342, EC 1.1.1.37). Catalysed by malate dehydrogenase: A1E_03540.

Further reactions
* trans-Anhydromevalonate 5-phosphate <=> Isopentenyl phosphate. trans-Anhydromevalonate 5-phosphate <=> Isopentenyl phosphate + CO2 (R12895, EC 4.1.1.126). Catalysed by flavin prenyltransferase: A1E_02270.
* Isopentenyl diphosphate <=> Dimethylallyl diphosphate (R01123, EC 5.3.3.2). Catalysed by isopentenyl-diphosphate Delta-isomerase: A1E_02555.
* 3-Methyl-2-oxobutanoic acid <=> L-Valine. L-Valine + 2-Oxoglutarate <=> 3-Methyl-2-oxobutanoic acid + L-Glutamate (R01214, EC 2.6.1.42). Catalysed by branched-chain amino acid aminotransferase: A1E_03215.
* (S)-3-Methyl-2-oxopentanoic acid <=> L-Isoleucine. L-Isoleucine + 2-Oxoglutarate <=> (S)-3-Methyl-2-oxopentanoic acid + L-Glutamate (R02199, EC 2.6.1.42). Catalysed by branched-chain amino acid aminotransferase: A1E_03215.
* Glycine <=> L-Serine. 5,10-Methylenetetrahydrofolate + Glycine + H2O <=> Tetrahydrofolate + L-Serine (R00945, EC 2.1.2.1). Catalysed by glycine hydroxymethyltransferase: A1E_04775.
* Glycine <=> Ammonia. Glycine + Tetrahydrofolate + NAD+ <=> 5,10-Methylenetetrahydrofolate + Ammonia + CO2 + NADH + H+ (R01221, EC 1.4.1.27). Catalysed by dihydrolipoyl dehydrogenase: A1E_02490, A1E_05125.
* Demethylmenaquinol <=> Menaquinol. Demethylmenaquinol + S-Adenosyl-L-methionine <=> Menaquinol + S-Adenosyl-L-homocysteine (R09736, EC 2.1.1.163). Catalysed by demethylmenaquinone methyltransferase / 2-methoxy-6-polyprenyl-1,4-benzoquinol methylase: A1E_04510.
* D-Mannose 6-phosphate <=> D-Mannose 1-phosphate (R01818, EC 5.4.2.8). Catalysed by phosphomannomutase: A1E_02950.
* D-Mannose 1-phosphate <=> GDP-mannose. GTP + D-Mannose 1-phosphate <=> Diphosphate + GDP-mannose (R00885, EC 2.7.7.13). Catalysed by mannose-1-phosphate guanylyltransferase: A1E_04520.
* Glycine <=> 5-Aminolevulinate. Succinyl-CoA + Glycine <=> 5-Aminolevulinate + CoA + CO2 (R00830, EC 2.3.1.37). Catalysed by 5-aminolevulinate synthase: A1E_05390.
* Anthraniloyl-CoA <=> 2-Methylquinolin-4-ol. Anthraniloyl-CoA + 2 Malonyl-CoA <=> 2-Methylquinolin-4-ol + 3 CO2 + 3 CoA (R12049, EC 2.3.1.-). Catalysed by acyl carrier protein: acpP (A1E_04875).
* Ammonia <=> L-Glutamine. ATP + L-Glutamate + Ammonia <=> ADP + Orthophosphate + L-Glutamine (R00253, EC 6.3.1.2). Catalysed by glutamine synthetase: A1E_02890.
* dTDP-4-dehydro-beta-L-rhamnose <=> dTDP-L-rhamnose. dTDP-L-rhamnose + NADP+ <=> dTDP-4-dehydro-beta-L-rhamnose + NADPH + H+ (R02777, EC 1.1.1.133). Catalysed by dTDP-4-dehydrorhamnose reductase: A1E_03820.
* Phenylpyruvate <=> L-Phenylalanine. L-Phenylalanine + 2-Oxoglutarate <=> Phenylpyruvate + L-Glutamate (R00694, EC 2.6.1.1). Catalysed by aspartate aminotransferase: A1E_00435.
* trans,trans-Farnesyl diphosphate <=> di-trans,poly-cis-Undecaprenyl diphosphate. trans,trans-Farnesyl diphosphate + 8 Isopentenyl diphosphate <=> di-trans,poly-cis-Undecaprenyl diphosphate + 8 Diphosphate (R06447, EC 2.5.1.31). Catalysed by undecaprenyl diphosphate synthase: A1E_03230.
* trans,trans-Farnesyl diphosphate <=> all-trans-Octaprenyl diphosphate. trans,trans-Farnesyl diphosphate + 5 Isopentenyl diphosphate <=> all-trans-Octaprenyl diphosphate + 5 Diphosphate (R09248, EC 2.5.1.90). Catalysed by octaprenyl-diphosphate synthase: A1E_02360.
* Acyl-carrier protein + Malonyl-CoA <=> Malonyl-[acyl-carrier protein]. Malonyl-CoA + Acyl-carrier protein <=> CoA + Malonyl-[acyl-carrier protein] (R01626, EC 2.3.1.39). Catalysed by [acyl-carrier-protein] S-malonyltransferase: A1E_01175.
* cis-beta-D-Glucosyl-2-hydroxycinnamate <=> cis-2-Hydroxycinnamate. cis-beta-D-Glucosyl-2-hydroxycinnamate + H2O <=> cis-2-Hydroxycinnamate + D-Glucose (R04998, EC 3.2.1.21). Catalysed by beta-glucosidase: clpX (A1E_04685).
* Malonyl-CoA <=> Dodecanoyl-[acyl-carrier protein]. Malonyl-CoA + Acetyl-CoA <=> Dodecanoyl-[acyl-carrier protein] (R11671). Catalysed by 3-oxoacyl-[acyl-carrier protein] reductase: fabG (A1E_04870); enoyl-[acyl-carrier protein] reductase I: A1E_03635; [acyl-carrier-protein] S-malonyltransferase: A1E_01175.
* L-Aspartate <=> Oxaloacetate. L-Aspartate + 2-Oxoglutarate <=> Oxaloacetate + L-Glutamate (R00355, EC 2.6.1.1). Catalysed by aspartate aminotransferase: A1E_00435.
* Pyruvate <=> Acetyl-CoA. Pyruvate + CoA + NAD+ <=> Acetyl-CoA + CO2 + NADH + H+ (R00209, EC 1.2.1.104). Catalysed by pyruvate dehydrogenase E1 component subunit alpha: lpxC (A1E_01500); pyruvate dehydrogenase E1 component subunit beta: A1E_01505; dihydrolipoyl dehydrogenase: A1E_02490, A1E_05125; pyruvate dehydrogenase E2 component (dihydrolipoyllysine-residue acetyltransferase): A1E_02755.
* 4-Coumarate <=> 4-Hydroxystyrene. 4-Coumarate <=> 4-Hydroxystyrene + CO2 (R02952, EC 4.1.1.102). Catalysed by flavin prenyltransferase: A1E_02270.
* L-Tyrosine <=> 3-(4-Hydroxyphenyl)pyruvate. L-Tyrosine + 2-Oxoglutarate <=> 3-(4-Hydroxyphenyl)pyruvate + L-Glutamate (R00734, EC 2.6.1.1). Catalysed by aspartate aminotransferase: A1E_00435.
* Dimethylallyl diphosphate <=> tRNA containing 6-isopentenyladenosine. Dimethylallyl diphosphate + tRNA adenine <=> Diphosphate + tRNA containing 6-isopentenyladenosine (R01122, EC 2.5.1.75). Catalysed by tRNA dimethylallyltransferase: A1E_02955.
* 2-Oxoglutarate <=> Succinyl-CoA. 2-Oxoglutarate + CoA + NAD+ <=> Succinyl-CoA + CO2 + NADH + H+ (R08549, EC 1.2.1.105). Catalysed by 2-oxoglutarate dehydrogenase E1 component: kgd (A1E_00930); dihydrolipoyl dehydrogenase: A1E_02490, A1E_05125; 2-oxoglutarate dehydrogenase E2 component (dihydrolipoamide succinyltransferase): A1E_00935.
* N-Acetyl-L-glutamate <=> N-Acetyl-L-glutamate 5-phosphate. ATP + N-Acetyl-L-glutamate <=> ADP + N-Acetyl-L-glutamate 5-phosphate (R02649, EC 2.7.2.8). Catalysed by acetylglutamate kinase: A1E_00490.
* Uroporphyrinogen I <=> Coproporphyrinogen I. Uroporphyrinogen I <=> Coproporphyrinogen I + 4 CO2 (R04972, EC 4.1.1.37). Catalysed by uroporphyrinogen decarboxylase: hemE.
* Heme <=> Heme O. Heme + H2O + trans,trans-Farnesyl diphosphate <=> Heme O + Diphosphate (R07411, EC 2.5.1.141). Catalysed by heme o synthase: A1E_03755.
* Heme O <=> Heme A. Heme O + H2O + 2 Acceptor <=> Heme A + 2 Reduced acceptor (R07412, EC 1.17.99.9). Catalysed by heme a synthase: A1E_01480.
* 2-Oxo-5-methylthiopentanoic acid <=> Homomethionine. 2-Oxo-5-methylthiopentanoic acid + L-Amino acid <=> Homomethionine + 2-Oxo acid (R08622, EC 2.6.1.-). Catalysed by branched-chain amino acid aminotransferase: A1E_03215.
* CDP-diacylglycerol <=> Phosphatidylserine. CDP-diacylglycerol + L-Serine <=> CMP + Phosphatidylserine (R01800, EC 2.7.8.8). Catalysed by CDP-diacylglycerol---serine O-phosphatidyltransferase: A1E_01395.
* Phosphatidylserine <=> Phosphatidylethanolamine. Phosphatidylserine <=> Phosphatidylethanolamine + CO2 (R02055, EC 4.1.1.65). Catalysed by phosphatidylserine decarboxylase: A1E_01390.
* Phosphatidylethanolamine <=> Phosphatidate. Phosphatidylethanolamine + H2O <=> Ethanolamine + Phosphatidate (R02051, EC 3.1.4.4). Catalysed by phospholipase D: A1E_05255.
* Phosphatidate <=> CDP-diacylglycerol. CTP + Phosphatidate <=> Diphosphate + CDP-diacylglycerol (R01799, EC 2.7.7.41). Catalysed by phosphatidate cytidylyltransferase: A1E_03235.
* Phosphatidylcholine <=> Phosphatidate. Phosphatidylcholine + H2O <=> Phosphatidate + Choline (R01310, EC 3.1.4.4). Catalysed by phospholipase D: A1E_05255.
* Phosphatidate <=> 1-Acyl-sn-glycerol 3-phosphate. Phosphatidate + CoA <=> 1-Acyl-sn-glycerol 3-phosphate + Acyl-CoA (R02241, EC 2.3.1.51). Catalysed by 1-acyl-sn-glycerol-3-phosphate acyltransferase: A1E_02420.
* ADP <=> ATP. ATP + NDP <=> ADP + Nucleoside triphosphate (R00331, EC 2.7.4.6). Catalysed by nucleoside-diphosphate kinase: ndk (A1E_00260).
* 2-Polyprenyl-6-methoxyphenol <=> 2-Polyprenyl-6-methoxy-1,4-benzoquinone. 2-Polyprenyl-6-methoxyphenol + Oxygen <=> 2-Polyprenyl-6-methoxy-1,4-benzoquinone + H2O (R08773, EC 1.14.13.-). Catalysed by 2-octaprenyl-6-methoxyphenol hydroxylase: A1E_02120.
* 2-Polyprenyl-6-methoxy-1,4-benzoquinone <=> 2-Polyprenyl-3-methyl-6-methoxy-1,4-benzoquinone. 2-Polyprenyl-6-methoxy-1,4-benzoquinone + S-Adenosyl-L-methionine <=> 2-Polyprenyl-3-methyl-6-methoxy-1,4-benzoquinone + S-Adenosyl-L-homocysteine (R08774). Catalysed by demethylmenaquinone methyltransferase / 2-methoxy-6-polyprenyl-1,4-benzoquinol methylase: A1E_04510.
* 2-Polyprenyl-3-methyl-6-methoxy-1,4-benzoquinone <=> 2-Polyprenyl-3-methyl-5-hydroxy-6-methoxy-1,4-benzoquinone. 2-Polyprenyl-3-methyl-6-methoxy-1,4-benzoquinone + Reduced acceptor + Oxygen <=> 2-Polyprenyl-3-methyl-5-hydroxy-6-methoxy-1,4-benzoquinone + Acceptor + H2O (R08775, EC 1.14.13.-). Catalysed by 3-demethoxyubiquinol 3-hydroxylase: dapD.
* 2-Oxoadipate <=> Glutaryl-CoA. 2-Oxoadipate + CoA + NAD+ <=> Glutaryl-CoA + CO2 + NADH + H+ (R01933, EC 1.2.1.-). Catalysed by dihydrolipoyl dehydrogenase: A1E_02490, A1E_05125; 2-oxoglutarate dehydrogenase E2 component (dihydrolipoamide succinyltransferase): A1E_00935.
* Propanoyl-CoA <=> (S)-Methylmalonyl-CoA. ATP + Propanoyl-CoA + HCO3- <=> ADP + Orthophosphate + (S)-Methylmalonyl-CoA (R01859, EC 6.4.1.3). Catalysed by propionyl-CoA carboxylase alpha subunit: A1E_01675; propionyl-CoA carboxylase beta subunit: A1E_01660.
* Isocitrate <=> Oxalosuccinate. Isocitrate + NADP+ <=> Oxalosuccinate + NADPH + H+ (R01899, EC 1.1.1.42). Catalysed by isocitrate dehydrogenase: A1E_01530.
* Oxalosuccinate <=> 2-Oxoglutarate. Oxalosuccinate <=> 2-Oxoglutarate + CO2 (R00268, EC 1.1.1.42). Catalysed by isocitrate dehydrogenase: A1E_01530.
* (S)-Malate <=> Fumarate. (S)-Malate <=> Fumarate + H2O (R01082, EC 4.2.1.2). Catalysed by fumarate hydratase, class II: fumC (A1E_04395).
* 1D-myo-Inositol 3-phosphate <=> myo-Inositol. 1D-myo-Inositol 3-phosphate + H2O <=> myo-Inositol + Orthophosphate (R01187, EC 3.1.3.25). Catalysed by myo-inositol-1(or 4)-monophosphatase: A1E_01380.
* Succinate <=> Succinyl-CoA. ATP + Succinate + CoA <=> ADP + Orthophosphate + Succinyl-CoA (R00405, EC 6.2.1.5). Catalysed by succinyl-CoA synthetase alpha subunit: A1E_03185; succinyl-CoA synthetase beta subunit: A1E_03180.
* Succinate <=> Fumarate. Quinone + Succinate <=> Hydroquinone + Fumarate (R02164, EC 1.3.5.1). Catalysed by succinate dehydrogenase flavoprotein subunit: A1E_00655; succinate dehydrogenase iron-sulfur subunit: A1E_00210; succinate dehydrogenase cytochrome b subunit: A1E_00640; succinate dehydrogenase membrane anchor subunit: A1E_00650.
* Fe-coproporphyrin III <=> Coproporphyrin III. Fe-coproporphyrin III + 2 H+ <=> Coproporphyrin III + Fe2+ (R11329, EC 4.99.1.9). Catalysed by protoporphyrin/coproporphyrin ferrochelatase: hemH.
* AMP <=> ADP. ATP + AMP <=> 2 ADP (R00127, EC 2.7.4.3). Catalysed by adenylate kinase: adk (A1E_04265).
* L-Leucine <=> 4-Methyl-2-oxopentanoate. L-Leucine + 2-Oxoglutarate <=> 4-Methyl-2-oxopentanoate + L-Glutamate (R01090, EC 2.6.1.42). Catalysed by branched-chain amino acid aminotransferase: A1E_03215.
* Apo-[acyl-carrier protein] <=> Acyl-carrier protein. CoA + Apo-[acyl-carrier protein] <=> Adenosine 3',5'-bisphosphate + Acyl-carrier protein (R01625, EC 2.7.8.7). Catalysed by holo-[acyl-carrier protein] synthase: A1E_01980.
* Prunasin <=> Mandelonitrile. Prunasin + H2O <=> Mandelonitrile + D-Glucose (R02558, EC 3.2.1.21). Catalysed by beta-glucosidase: clpX.
* Prunasin <=> Amygdalin. Prunasin + D-Glucose <=> Amygdalin + H2O (R02985, EC 3.2.1.21). Catalysed by beta-glucosidase: clpX.
* 1-(5-Phospho-D-ribosyl)-5-amino-4-imidazolecarboxylate <=> 1-(5'-Phosphoribosyl)-5-amino-4-(N-succinocarboxamide)-imidazole. ATP + 1-(5-Phospho-D-ribosyl)-5-amino-4-imidazolecarboxylate + L-Aspartate <=> ADP + Orthophosphate + 1-(5'-Phosphoribosyl)-5-amino-4-(N-succinocarboxamide)-imidazole (R04591, EC 6.3.2.6). Catalysed by phosphoribosylaminoimidazole-succinocarboxamide synthase: A1E_01255.
* 2-Octaprenyl-6-methoxy-1,4-benzoquinone <=> 2-Octaprenyl-3-methyl-6-methoxy-1,4-benzoquinone. 2-Octaprenyl-6-methoxy-1,4-benzoquinone + S-Adenosyl-L-methionine <=> 2-Octaprenyl-3-methyl-6-methoxy-1,4-benzoquinone + S-Adenosyl-L-homocysteine (R04990). Catalysed by demethylmenaquinone methyltransferase / 2-methoxy-6-polyprenyl-1,4-benzoquinol methylase: A1E_04510.
* 2-Octaprenyl-3-methyl-5-hydroxy-6-methoxy-1,4-benzoquinone <=> Ubiquinone-8. 2-Octaprenyl-3-methyl-5-hydroxy-6-methoxy-1,4-benzoquinone + S-Adenosyl-L-methionine <=> Ubiquinone-8 + S-Adenosyl-L-homocysteine (R05614, EC 2.1.1.64). Catalysed by 2-polyprenyl-6-hydroxyphenyl methylase / 3-demethylubiquinone-9 3-methyltransferase: A1E_01640.
* Enzyme N6-(dihydrolipoyl)lysine + NAD+ <=> Enzyme N6-(lipoyl)lysine + NADH + H+ (R07618, EC 1.8.1.4). Catalysed by dihydrolipoyl dehydrogenase: A1E_02490, A1E_05125.

Other genes on the map
* A1E_02845: pyruvate phosphate dikinase [K01006; EC 2.7.9.1]
